Transport in Streptococcus uberis
Subsystem of 1349.244 (emmamglass/Bacterial_Pathogens_GENRE_Database), a genome-scale metabolic model of Streptococcus uberis. It holds 34 reactions.
The model file names no subsystems; reactions are grouped by the subsystem or pathway that their identifiers have in BiGG, VMH, KEGG or MetaCyc, so a group may be only a fragment of its pathway.

reaction | equation | compartment | EC | gene rule | PMID
Nadh Transport, Glyoxysome | H+ [extracellular] <=> NADH [cytosol] + H+ [cytosol] | several | - | - | -
electrogenic potassium:proton antiport | K+ [extracellular] + 2 H+ [extracellular] <=> K+ [cytosol] + 2 H+ [cytosol] | several | - | - | -
Transport of dethiobiotin, mitochondrial | Dethiobiotin [extracellular] <=> Dethiobiotin [cytosol] | several | - | - | -
manganese (Mn+2) transport out via proton antiport (periplasm) | Mn2+ [extracellular] + H+ [extracellular] <=> Mn2+ [cytosol] + H+ [cytosol] | several | - | - | -
calcium / sodium antiporter (1:1) | Ca2+ [extracellular] + Na+ [extracellular] <=> Ca2+ [cytosol] + Na+ [cytosol] | several | - | - | -
Light_rxn_2 | 3 Phosphate [extracellular] + 3 ADP [cytosol] + 14 H+ [extracellular] <=> 3 H2O [cytosol] + 3 ATP [cytosol] + 11 H+ [cytosol] | several | - | - | -
magnesium (Mg+2) transport in/out via proton antiport (periplasm) | 2 H+ [extracellular] + Mg [extracellular] <=> 2 H+ [cytosol] + Mg [cytosol] | several | - | - | -
carboxymycobactin-Fe3-loading | carboxymycobactin-T--R8-carbon--final-carbon-is-carboxyl-group [extracellular] + fe3 [extracellular] <=> iron-III--chelated-carboxymycobactin-T--R8-carbon--final-carbon-is-carboxyl-group [cytosol] | several | - | - | -
Tetrathionate Reductase | methymenaquinol 7 [extracellular] + Tetrathionate [extracellular] <=> methylmenaquinone 7 [cytosol] + 2 H2S2O3 [cytosol] | several | - | - | -
Co(III) Reductase: S. oneidensis | methymenaquinol 7 [extracellular] + 2 Co3+ [extracellular] <=> 2 H+ [cytosol] + 2 Co2+ [cytosol] + methylmenaquinone 7 [cytosol] | several | - | - | -
cobalt (Co+2) transport via diffusion (extracellular to periplasm) | Co2+ [extracellular] <=> Co2+ [cytosol] | several | - | - | -
ADP:ATP exchange | Phosphate [extracellular] <=> ATP [cytosol] + ADP [cytosol] + Phosphate [cytosol] | several | - | - | -
Mitochondrial thiamine pyrophosphate carrier 1 | TPP [extracellular] <=> TPP [cytosol] | several | - | - | -
Intracellular_FADH2_transport | FADH2 [extracellular] <=> FADH2 [cytosol] | several | - | - | -
Cotransport of L-histidine and H+ | 2 H+ [extracellular] + 2 L-Histidine [extracellular] <=> 2 H+ [cytosol] + 2 L-Histidine [cytosol] | several | - | - | -
3Mop Reversible Trasport | 3MOP [extracellular] <=> 3MOP [cytosol] | several | - | - | -
Cotransport of L-cysteine and H+ | 2 H+ [extracellular] + 2 L-Cysteine [extracellular] <=> 2 H+ [cytosol] + 2 L-Cysteine [cytosol] | several | - | - | -
Chloride/Proton Antiport | 2 Cl- [extracellular] + H+ [extracellular] <=> H+ [cytosol] + 2 Cl- [cytosol] | several | - | - | -
L-tyrosine transport via diffusion (extracellular to periplasm) | L-Tyrosine [extracellular] <=> L-Tyrosine [cytosol] | several | - | - | -
Cotransport of L-phenylalanine and H+ | 2 L-Phenylalanine [extracellular] + 2 H+ [extracellular] <=> 2 L-Phenylalanine [cytosol] + 2 H+ [cytosol] | several | - | - | -
Cotransport of L-glycine and H+ | 2 Glycine [extracellular] + 2 H+ [extracellular] <=> 2 Glycine [cytosol] + 2 H+ [cytosol] | several | - | - | -
L-isoleucine transport via diffusion (extracellular to periplasm) | L-Isoleucine [extracellular] <=> L-Isoleucine [cytosol] | several | - | - | -
Trans-Rxnbwi-115362.Ce.Maizeexp.Val_Val | L-Valine [extracellular] <=> L-Valine [cytosol] | several | - | - | -
glucose 1-dehydrogenase (NADP) extracellular | NADP [cytosol] + D-Glucose [extracellular] <=> NADPH [cytosol] + H+ [cytosol] + Gluconolactone [cytosol] | several | - | - | -
- | L-Glutamate [extracellular] + L-Proline [extracellular] <=> L-Glutamate [cytosol] + L-Proline [cytosol] | several | - | - | -
Cotransport of L-serine and H+ | 2 L-Serine [extracellular] + 2 H+ [extracellular] <=> 2 L-Serine [cytosol] + 2 H+ [cytosol] | several | - | - | -
Cotransport of L-alanine and H+ | 2 L-Alanine [extracellular] + 2 H+ [extracellular] <=> 2 L-Alanine [cytosol] + 2 H+ [cytosol] | several | - | - | -
L-Lysine Transport Out Via Proton Antiport Reversible | L-Lysine [extracellular] + H+ [extracellular] <=> L-Lysine [cytosol] + H+ [cytosol] | several | - | - | -
tryptophan uptake | L-Tryptophan [extracellular] <=> L-Tryptophan [cytosol] | several | - | - | -
L-threonine transport via diffusion (extracellular to periplasm) | L-Threonine [extracellular] <=> L-Threonine [cytosol] | several | - | - | -
Cotransport of L-leucine and H+ | 2 H+ [extracellular] + 2 L-Leucine [extracellular] <=> 2 H+ [cytosol] + 2 L-Leucine [cytosol] | several | - | - | -
sodium independent glutamine/arginine exchange | L-Arginine [extracellular] + L-Glutamine [extracellular] <=> L-Arginine [cytosol] + L-Glutamine [cytosol] | several | - | - | -
Cotransport of L-methionine and H+ | 2 L-Methionine [extracellular] + 2 H+ [extracellular] <=> 2 L-Methionine [cytosol] + 2 H+ [cytosol] | several | - | - | -
Trans-Rxnbwi-115362.Ce.Maizeexp.Asn_Asn | L-Asparagine [extracellular] <=> L-Asparagine [cytosol] | several | - | - | -